One subsystem of 303.754 (emmamglass/ProbioticsAndWomensHealth), a genome-scale metabolic model of Pseudomonas putida: 13 reactions and 27 genes.
The model file names no subsystems; reactions are grouped by the subsystem or pathway that their identifiers have in BiGG, VMH, KEGG or MetaCyc, so a group may be only a fragment of its pathway.
The model names genes by KEGG entries, such as ppud:DW66_0662. These are probably homologs, not this organism's own genes.

- L-Malate + NAD ⇌ Oxaloacetate + NADH + H+ in the cytosol. Malate Dehydrogenase (Nad) (EC 1.1.1.299, 1.1.1.37), encoded by ppud:DW66_0662.
- H2O + Acetyl-CoA + Oxaloacetate → CoA + H+ + Citrate in the cytosol. Citrate Synthase (EC 2.3.3.1, 2.3.3.16, 2.3.3.3), encoded by ppt:PPS_3595.
- Citrate ⇌ H2O + cis-Aconitate in the cytosol. Aconitate Hydratase (EC 4.2.1.3, 4.2.1.4), encoded by hyf:DTO96_101282 or hjo:AY555_04600 or ppuh:B479_08190 or ppt:PPS_1921.
- cis-Aconitate + H2O ⇌ Isocitrate in the cytosol. Aconitate Hydratase, Cytoplasmic, Putative / Citrate Hydro-Lyase/Aconitase, Putative (EC 4.2.1.3), encoded by hyf:DTO96_101282 or hjo:AY555_04600 or ppuh:B479_08190 or ppt:PPS_1921.
- Isocitrate + NADP ⇌ NADPH + H+ + Oxalosuccinate in the cytosol. Isocitrate:Nadp+ Oxidoreductase (EC 1.1.1.42), encoded by ppt:PPS_3421 or ppt:PPS_3422.
- Oxalosuccinate + H+ → CO2 + 2-Oxoglutarate in the cytosol. IDH (ambiguous) (EC 1.1.1.42, 4.1.1.-), encoded by ppt:PPS_3421 or ppt:PPS_3422.
- 2-Oxoglutarate + TPP + H+ → 3-Carboxy-1-hydroxypropyl-ThPP + CO2 in the cytosol. 2-Oxoglutarate Dehydrogenase E1 Component, Putative / Oxoglutarate Decarboxylase, Putative / Alpha-Ketoglutaric Dehydrogenase, Putative (EC 1.2.4.2), encoded by ppt:PPS_3590.
- 3-Carboxy-1-hydroxypropyl-ThPP + Enzyme N6-(lipoyl)lysine ⇌ S-Succinyldihydrolipoamide-E + TPP in the cytosol. 2-oxoglutarate dehydrogenase E1 component, putative / oxoglutarate decarboxylase, putative / alpha-ketoglutaric dehydrogenase, putative (EC 1.2.4.2), encoded by ppt:PPS_3590.
- Succinyl-CoA + Dihydrolipoamide-E ⇌ S-Succinyldihydrolipoamide-E + CoA in the cytosol. 2-oxoacid dehydrogenase family protein (EC 2.3.1.61), encoded by pmos:O165_014720.
- Succinate + Q ⇌ Fumarate + QH2 in the cytosol. Complex_II (EC 1.3.5.1), encoded by ppu:PP_4192 or lhk:LHK_02418 or ppw:PputW619_3516 or caba:SBC2_75270 or lpd:AYR62_15150 or ppt:PPS_3592 or fhw:RN87_01865 or ppse:BN5_4448 or ppt:PPS_3591.
- L-Malate ⇌ H2O + Fumarate in the cytosol. Fumarate Hydratase (EC 4.2.1.2), encoded by ppt:PPS_4295 or ppuh:B479_06770 or ccv:CCV52592_0433 or ppuh:B479_05035.
- ATP + CoA + Succinate ⇌ ADP + Phosphate + Succinyl-CoA in the cytosol. Succinate Thiokinase (EC 6.2.1.5), encoded by ppt:PPS_3586 or ppu:PP_4186.
- ATP + Pyruvate + H2CO3 → ADP + Phosphate + Oxaloacetate + H+ in the cytosol. Pyruvic Carboxylase (EC 6.4.1.1), encoded by ppt:PPS_5196 or ppt:PPS_5195.

Subsystem: Citrate cycle (TCA cycle)